Triacylglycerol Degradation TG(20:1(11Z)/18:1(11Z)/18:3(9Z,12Z,15Z)) (SMP0013659, PW014523)

Organism: Arabidopsis thaliana
Category: Metabolite Pathway / Metabolic

Summary
In higher plants, the primary seed storage reserve is triacylglycerol rather than carbohydrates. Thus, triacylglycerol degradation is an important pathway from which plants obtain energy for growth. First, triacylglycerol lipase, an enzyme localized to the oil body (storage vacuole) membrane, catalyzes the conversion of a triglyceride into a 1,2-diglyceride. Second, the predicted enzyme diglyceride lipase (coloured orange in the image) is theorized to catalyze the conversion of a 1,2-diglyceride iinto a 2-acylglycerol. Third, a 2-acylglycerol is spontaneously converted into a 1-monoglyceride. Fourth, acylhydrolase catalyzes the conversion of a 1-monoglyceride into glycerol. Fifth, glycerol kinase catalyzes the conversion of glycerol into glycerol 3-phosphate. Sixth, glycerol-3-phosphate dehydrogenase (coloured dark green in the image), localized to the mitochondrial inner membrane, catalyzes the conversion of glycerol 3-phosphate into glycerone phosphate.

Reactions
1. Water + TG(20:1(11Z)/18:1(11Z)/18:3(9Z,12Z,15Z)) => DG(20:1(11Z)/18:1(11Z)/0:0) + Alpha-Linolenic acid + Hydrogen Ion; catalysed by triacylglycerol lipase (SDP1); EC 3.1.1.3
2. DG(20:1(11Z)/18:1(11Z)/0:0) + Water => Hydrogen Ion + MG(0:0/18:1(11Z)/0:0) + 11Z-Eicosenoic acid; catalysed by diglyceride lipase (?); EC 3.1.1.34/3.1.1.79
3. MG(0:0/18:1(11Z)/0:0) => MG(18:1(11Z)/0:0/0:0); spontaneous
4. Water + MG(18:1(11Z)/0:0/0:0) => Glycerol + Hydrogen Ion + cis-Vaccenic acid; catalysed by acylhydrolase (DSEL); EC 3.1.1.23
5. Glycerol + Adenosine triphosphate <=> Adenosine diphosphate + Hydrogen Ion + Glycerol 3-phosphate; catalysed by glycerol kinase (NHO1); EC 2.7.1.30
6. Transport: Glycerol 3-phosphate [Cytosol] => Glycerol 3-phosphate [Mitochondrial Inner Membrane]; transporter: glycerol 3-phosphate transporter (?)
7. Glycerol 3-phosphate + an electron-transfer quinone => Glycerone phosphate + electron-transfer quinol; catalysed by glycerol-3-phosphate dehydrogenase (SDP6); EC 1.1.5.3

Linked pathways
diacylglycerol and triacylglycerol biosynthesis via TG(20:1(11Z)/18:1(11Z)/18:3(9Z,12Z,15Z))

Proteins
glycerol kinase (NHO1, Q9M8L4); acylhydrolase (DSEL, O49523); glycerol 3-phosphate transporter (?, Z0Z000); glycerol-3-phosphate dehydrogenase (SDP6, Q9SS48); diglyceride lipase (?, Z0Z000); triacylglycerol lipase (SDP1, Q9LZA6)

Metabolites
11Z-Eicosenoic acid; Adenosine diphosphate; Adenosine triphosphate; Alpha-Linolenic acid; DG(20:1(11Z)/18:1(11Z)/0:0); Glycerol; Glycerol 3-phosphate; Glycerone phosphate; Hydrogen Ion; MG(0:0/18:1(11Z)/0:0); MG(18:1(11Z)/0:0/0:0); TG(20:1(11Z)/18:1(11Z)/18:3(9Z,12Z,15Z)); Water; an electron-transfer quinone; cis-Vaccenic acid; electron-transfer quinol

References
PMID 22303259, PMID 21477884, PMID 14756771, PMID 12586344, PMID 11130712, PMID 27862469, PMID 11130713